Pathway: Peroxisome - Bifidobacterium catenulatum DSM 16992 = JCM 1194 = LMG 11043
KEGG pathway bcat04146
Organism: Bifidobacterium catenulatum DSM 16992 = JCM 1194 = LMG 11043 (Prokaryotes > Bacteria > Actinomycetota > Bifidobacterium)
The steps and any description are KEGG's general ones. This genome's genes are matched to them by orthology.
Only part of this genome's gene assignments is listed here.
Class: Cellular Processes > Transport and catabolism

Genes
BBCT_0884: isocitrate dehydrogenase [K00031; EC 1.1.1.42]
BBCT_0771: long-chain-fatty-acid-CoA ligase [K01897; EC 6.2.1.3]
BBCT_0882: putative long-chain-fatty-acid--CoA ligase [K01897; EC 6.2.1.3]
BBCT_0996: putative long-chain-fatty acid CoA ligase [K01897; EC 6.2.1.3]
BBCT_1453: putative long-chain-fatty acid CoA ligase [K01897; EC 6.2.1.3]
BBCT_1374: conserved hypothetical protein [K03426; EC 3.6.1.22]
